AGORA2 Eggerthella lenta DSM 2243: Vitamin B6 metabolism
Organism: Eggerthella lenta DSM 2243
6 reactions and 6 genes.

reaction | equation | compartment | EC | gene rule | PMID
PLPS: Pyridoxine biosynthesis glutamine amidotransferase | Glyceraldehyde 3-phosphate + L-glutamine + D-ribulose 5-phosphate(2-) => L-glutamate + 3 Water + proton + hydrogenphosphate + Pyridoxal 5-phosphate | cytosol | 2.4.2.- | g.1738.peg.2311 or g.1738.peg.2873 | -
OHPBAT: O-Phospho-4-hydroxy-L-threonine:2-oxoglutarate aminotransferase | L-glutamate + 2-Oxo-3-hydroxy-4-phosphobutanoate <=> 2-Oxoglutarate + O-Phospho-4-hydroxy-L-threonine | cytosol | 2.6.1.52 | 479437.5.1369.peg | -
4HTHRS: 4-Hydroxy-L-threonine synthase | Water + O-Phospho-4-hydroxy-L-threonine => 4-Hydroxy-L-threonine + hydrogenphosphate | cytosol | 4.2.3.1 | g.1738.peg.909 | -
PYDAMK: Pyridoxamine Kinase | ATP + Pyridoxamine => ADP + proton + Pyridoxamine 5-phosphate | cytosol | 2.7.1.35 | g.1738.peg.549 | -
PYDXK: Pyridoxal Kinase | ATP + Pyridoxal => ADP + proton + Pyridoxal 5-phosphate | cytosol | 2.7.1.35 | 479437.5.3078_11.peg | -
PYDXNK: Pyridoxine Kinase | ATP + Pyridoxine => ADP + proton + Pyridoxine 5-phosphate | cytosol | 2.7.1.35 | g.1738.peg.549 | -

Genes: g.1738.peg.909, 479437.5.1369.peg, g.1738.peg.2311, g.1738.peg.2873, g.1738.peg.549, 479437.5.3078_11.peg